One subsystem of AGORA2 Lactobacillus helveticus R0052, a genome-scale metabolic model of Lactobacillus helveticus R0052, version 2.01: 19 reactions and 25 genes.
Reactions are grouped by the subsystem they have in other AGORA2 strains.

- 5 Methyltetrahydropteroyltri L glutamate + S-Adenosyl-L-homocysteine + H+ <=> S-Adenosyl-L-methionine + Tetrahydropteroyltri L glutamate in the cytoplasm. Methyltransferase (EC 2.1.1.-), encoded by R0052_RS09800.
- 3 S-Adenosyl-L-methionine <=> 3 5-Methylthioadenosine + 4 H+ + Nicotianamine in the cytoplasm. S-adenosyl-L-methionine:S-adenosyl-L-methionine 3-amino-3-carboxypropyltransferase, encoded by AADV52_RS07755 [WP_014919551.1].
- S-Adenosyl-L-homocysteine + H2O <=> Adenosine + L-homocysteine in the cytoplasm. Adenosylhomocysteinase (EC 3.3.1.1), encoded by AADV52_RS01010 [WP_012211741.1].
- L-homocysteine + L-serine => L-cystathionine + H2O in the cytoplasm. Cystathionine Beta-Synthase (EC 4.2.1.22), encoded by 880633.7.102_8.peg or 880633.7.1416_5.peg or 880633.7.1417_5.peg.
- L-cystathionine + H2O => 2-Oxobutanoate + L-cysteine + Ammonium in the cytoplasm. Cystathionine G-Lyase (EC 4.4.1.1), encoded by R0052_RS10055.
- L-cysteine + H2O => Hydrogen sulfide + Ammonium + Pyruvate in the cytoplasm. Cysteine Desulfhydrase (EC 4.4.1.1), encoded by R0052_RS10055 or AADV52_RS07760 [WP_014919552.1].
- O-Acetyl-L-serine + Hydrogen sulfide => Acetate + L-cysteine + H+ in the cytoplasm. cysteine synthase (EC 2.5.1.47), encoded by 880633.7.102_8.peg or 880633.7.1416_5.peg or 880633.7.1417_5.peg.
- O-Acetyl-L-serine + Reduced thioredoxin + thiosulfate(2-) <=> Acetate + L-cysteine + H+ + Sulfite + Oxidized thioredoxin in the cytoplasm. cysteine synthase (Thiosulfate) (EC 2.5.1.47), encoded by AADV52_RS07755 [WP_014919551.1].
- L-Methionine Sulfoxide + Reduced thioredoxin <=> H2O + L-methionine + Oxidized thioredoxin in the cytoplasm. L-methionine-S-oxide reductase, reversible (EC 1.8.4.13, 1.8.4.14), encoded by R0052_RS05545.
- ATP + H2O + L-methionine => S-Adenosyl-L-methionine + phosphate + Diphosphate in the cytoplasm. Methionine Adenosyltransferase (EC 2.5.1.6), encoded by R0052_RS02570.
- 5-Methyltetrahydrofolate + L-homocysteine <=> H+ + L-methionine + 5,6,7,8-Tetrahydrofolate in the cytoplasm. 5-MethyltetrahydrofolateL-homocysteine S-methyltransferase (EC 2.1.1.13), no gene assigned.
- L-cystathionine + H2O => L-homocysteine + Ammonium + Pyruvate in the cytoplasm. cystathionine b-lyase (EC 4.4.1.8), encoded by 880633.7.1214_18.peg.
- 5 Methyltetrahydropteroyltri L glutamate + L-homocysteine => L-methionine + Tetrahydropteroyltri L glutamate in the cytoplasm. 5 methyltetrahydropteroyltriglutamate homocysteine S methyltransferase (EC 2.1.1.14), encoded by 880633.7.155_18.peg.
- S-Adenosyl-L-homocysteine + H2O <=> Adenine + S-Ribosyl-L-homocysteine in the cytoplasm. S-adenosylhomocysteine nucleosidase reversible (EC 3.2.2.9), encoded by R0052_RS06775 and R0052_RS06775.
- S-Ribosyl-L-homocysteine => 4,5-dihydroxy-2,3-pentanedione + L-homocysteine in the cytoplasm. S-ribosylhomocysteine cleavage enzyme (EC 4.4.1.21), encoded by R0052_RS09795.
- L-homoserine + Succinyl-CoA => CoA + O-Succinyl-L-homoserine in the cytoplasm. homoserine O-succinyltransferase (EC 2.3.1.46), encoded by 880633.7.1415.peg.
- 3-Mercaptolactate + NAD+ <=> H+ + 3-mercaptopyruvate + NADH in the cytoplasm. 3-Mercaptolactate:NAD+ Oxidoreductase (EC 1.1.1.27), encoded by R0052_RS06355 or R0052_RS01315 or AADV52_RS04055 [WP_014918953.1] or R0052_RS03265 or AADV52_RS00965 [WP_003627090.1] or AADV52_RS09800 [WP_014918210.1].
- Acetyl-CoA + L-serine => O-Acetyl-L-serine + CoA in the cytoplasm. Serine acetyltransferase (EC 2.3.1.30), encoded by 880633.7.100_1.peg or 880633.7.901_3.peg.
- L-serine => Ammonium + Pyruvate in the cytoplasm. L-Serine Ammonia-Lyase Ec:4.3.1.17, encoded by R0052_RS03815 and R0052_RS03820.

Subsystem: Methionine and cysteine metabolism